# Mycolic acid biosynthesis - Corynebacterium diphtheriae VA01
KEGG pathway cdv00074
Organism: Corynebacterium diphtheriae VA01 (Prokaryotes > Bacteria > Actinomycetota > Corynebacterium)
Derived from the reference map by orthology, which does not show that the pathway is active here.
Only part of this genome's gene assignments is listed here.
Class: Metabolism > Lipid metabolism

Mycolic acid biosynthesis, meromycolic acid + alpha-carboxyacyl-CoA + trehalose => TMM => TDM/mAGP/GMM (module M00887, complete in this genome)
1) Very-long-chain acyl-CoA => Very-long-chain alpha-carboxyacyl-CoA. ATP + Very-long-chain acyl-CoA + HCO3- <=> ADP + Orthophosphate + Very-long-chain alpha-carboxyacyl-CoA (R13256, EC 6.4.1.-). Catalysed by acetyl-CoA/propionyl-CoA/long-chain acyl-CoA carboxylase, biotin carboxylase, biotin carboxyl carrier protein: accBC (CDVA01_0537); propionyl-CoA/long-chain acyl-CoA carboxylase carboxyl transferase subunit: accD1 (CDVA01_0545), pccB1 (CDVA01_0547); acyl-CoA carboxylase epsilon subunit: CDVA01_0544.
2) New starting compound: Meromycolic acid => Meromycoloyl-[acp Pks13]. ATP + Meromycolic acid + Acyl-carrier protein <=> AMP + Diphosphate + Meromycoloyl-[acp Pks13] (R13274, EC 6.2.1.-). Catalysed by fatty acyl-AMP ligase FadD32: fadD1 (CDVA01_2002).
3) Meromycoloyl-[acp Pks13] + Very-long-chain alpha-carboxyacyl-CoA + alpha,alpha-Trehalose => Trehalose mycolic-beta-ketoester. Meromycoloyl-[acp] + Very-long-chain alpha-carboxyacyl-CoA + alpha,alpha-Trehalose <=> Trehalose mycolic-beta-ketoester + CoA + CO2 + Acyl-carrier protein (R13275). Catalysed by polyketide synthase 13: pks13 (CDVA01_2001).
4) Trehalose mycolic-beta-ketoester => Trehalose monomycolate. Trehalose monomycolate + NADP+ <=> Trehalose mycolic-beta-ketoester + NADPH + H+ (R13276). Catalysed by mycolic acid reductase: cmrA (CDVA01_1682).
5) Trehalose monomycolate => Trehalose dimycolate. 2 Trehalose monomycolate <=> alpha,alpha-Trehalose + Trehalose dimycolate (R13277, EC 2.3.1.122). Catalysed by diacylglycerol O-acyltransferase / trehalose O-mycolyltransferase / mycolyltransferase Ag85: cmtB (CDVA01_2006).
6) From the product of step 4: Trehalose monomycolate => mAGP. Trehalose monomycolate + AGP <=> alpha,alpha-Trehalose + mAGP (R13278, EC 2.3.1.-). Catalysed by diacylglycerol O-acyltransferase / trehalose O-mycolyltransferase / mycolyltransferase Ag85: cmtB.
7) From the product of step 4: Trehalose monomycolate + D-Glucose => Glucose monomycolate. Trehalose monomycolate + D-Glucose <=> alpha,alpha-Trehalose + Glucose monomycolate (R13280, EC 2.3.1.-). Catalysed by diacylglycerol O-acyltransferase / trehalose O-mycolyltransferase / mycolyltransferase Ag85: cmtB.

Further reactions
Acetyl-CoA => Malonyl-CoA. ATP + Acetyl-CoA + HCO3- <=> ADP + Orthophosphate + Malonyl-CoA (R00742, EC 6.4.1.2). Catalysed by acetyl-CoA/propionyl-CoA/long-chain acyl-CoA carboxylase, biotin carboxylase, biotin carboxyl carrier protein: accBC.
Malonyl-CoA + Acyl-carrier protein => Malonyl-[acyl-carrier protein]. Malonyl-CoA + Acyl-carrier protein <=> CoA + Malonyl-[acyl-carrier protein] (R01626, EC 2.3.1.-). Catalysed by fatty acid synthase, bacteria type: fas (CDVA01_1693).
Apo-[acyl-carrier protein] => Acyl-carrier protein. CoA + Apo-[acyl-carrier protein] <=> Adenosine 3',5'-bisphosphate + Acyl-carrier protein (R01625, EC 2.7.8.7). Catalysed by holo-[acyl-carrier protein] synthase: acpS (CDVA01_1692); enterobactin synthetase component D / holo-[acyl-carrier protein] synthase: pptA (CDVA01_1355).

Modules complete in this genome
Mycolic acid biosynthesis, meromycolic acid + alpha-carboxyacyl-CoA + trehalose => TMM => TDM/mAGP/GMM (M00887)
